Nucleotides and nucleic acids in an organism or community that the file does not name
Subsystem of SRR9220585.asm1 (Gibbons-Lab/2021_microbiome_course_data), a genome-scale metabolic model of an organism or community that the file does not name. It holds 5 reactions and 6 genes.
The model file names no subsystems; reactions are grouped by the subsystem or pathway that their identifiers have in BiGG, VMH, KEGG or MetaCyc, so a group may be only a fragment of its pathway.

1. 3  nucleotidase  guanosine 3  phosphate, EC 3.1.3.6
   Guanosine 3 phosphate + H2O <-> Guanosine + Phosphate  (cytosol)
   Genes: k141_287_57
   Rhea 27862, 27863; KEGG R02148; MetaNetX MNXR94936

2. Deoxycytidine kinase, EC 2.7.1.145, 2.7.1.213, 2.7.1.74
   ATP + Deoxycytidine -> ADP + DCMP + H+  (cytosol)
   Genes: k141_1851_2
   Rhea 46040, 46041; KEGG R01666; MetaNetX MNXR95433

3. Phosphoribosylformylglycinamidine synthase, EC 6.3.5.3
   ATP + N2-Formyl-N1-(5-phospho-D-ribosyl)glycinamide + L-Glutamine + H2O -> ADP + 2-(Formamido)-N1-(5-phospho-D-ribosyl)acetamidine + L-Glutamate + 2 H+ + Phosphate  (cytosol)
   Genes: k141_33_109 or (k141_1326_12 and k141_33_109)
   Rhea 17129, 17130; MetaNetX MNXR138721

4. Phosphoribosylaminoimidazole synthetase, EC 6.3.3.1
   ATP + 2-(Formamido)-N1-(5-phospho-D-ribosyl)acetamidine -> ADP + 5-amino-1-(5-phospho-D-ribosyl)imidazole + H+ + Phosphate  (cytosol)
   Genes: k141_1558_8
   Rhea 23032, 23033; MetaNetX MNXR138720

5. Uricase, EC 1.7.3.3
   2 H2O + O2 + Urate -> Allantoin + CO2 + Hydrogen peroxide  (cytosol)
   Genes: k141_10_353
   Rhea 30651, 30652; MetaNetX MNXR105159